One subsystem of AGORA2 Delftia acidovorans CCUG 274B, a genome-scale metabolic model of Delftia acidovorans CCUG 274B, version 2.01: 3 reactions and 2 genes.

- L-allysine => H2O + H+ + 1-piperideine-6-carboxylate in the cytosol. 2-Aminoadipate 6-semialdehyde (EC 1.2.1.31, 1.4.1.18), encoded by WP_016449818.1.
- Acetyl-CoA + Pseudotropine <=> Acetylpseudotropine + CoA in the cytosol. acetyl-CoA:pseudotropine O-acetyltransferase, encoded by HMPREF9701_RS19395.
- Acyl coenzyme A + Pseudotropine <=> CoA + H+ + O-Acylpseudotropine in the cytosol. acyl-CoA:pseudotropine O-acyltransferase, encoded by HMPREF9701_RS19395.

Genes: WP_016449818.1, HMPREF9701_RS19395

Subsystem: Tropane, piperidine and pyridine alkaloid biosynthesis